BIN_10 (joshamilton/Hamilton_acI_2017): Citrate cycle (TCA cycle)
Organism: an organism or community that the file does not name
9 reactions and 7 genes.
The model file names no subsystems; reactions are grouped by the subsystem or pathway that their identifiers have in BiGG, VMH, KEGG or MetaCyc, so a group may be only a fragment of its pathway.

1. Isocitrate:NADP+ oxidoreductase (decarboxylating) (rxn01387_c), EC 1.1.1.42
   Isocitrate <-> Oxalosuccinate  (cytosol)
   Genes: BIN_10_CDS_1591

2. Oxalosuccinate:NADP+ oxidoreductase (decarboxylating) (rxn00199_c), EC 1.1.1.42, 4.1.1.-
   Oxalosuccinate -> 2-Oxoglutarate  (cytosol)
   Genes: BIN_10_CDS_1591

3. 2-Oxoglutarate:Thiamin diphosphate 2-oxidoreductase(decarboxylating (rxn00441_c), EC 1.2.4.2
   2-Oxoglutarate + TPP -> 3-Carboxy-1-hydroxypropyl-ThPP  (cytosol)
   Genes: BIN_10_CDS_1558

4. 3-Carboxy-1-hydroxypropyl-ThPP:lipoamde (rxn02376_c), EC 1.2.4.2
   Lipoamide + 3-Carboxy-1-hydroxypropyl-ThPP <-> TPP + S-Succinyldihydrolipoamide  (cytosol)
   Genes: BIN_10_CDS_1558

5. (S)-malate:NAD+ oxidoreductase (rxn00248_c), EC 1.1.1.299, 1.1.1.37
   L-Malate <-> Oxaloacetate  (cytosol)
   Genes: BIN_10_CDS_1592

6. isocitrate hydro-lyase (rxn01388_c), EC 4.2.1.3
   Isocitrate <-> cis-Aconitate  (cytosol)
   Genes: unknown gene and BIN_10_CDS_2086

7. citrate hydro-lyase (rxn00974_c), EC 4.2.1.3, 4.2.1.4
   Citrate <-> cis-Aconitate  (cytosol)
   Genes: unknown gene and BIN_10_CDS_2086

8. (S)-Malate hydro-lyase (rxn00799_c), EC 4.2.1.2
   L-Malate <-> Fumarate  (cytosol)
   Genes: BIN_10_CDS_1462

9. Succinate:CoA ligase (ADP-forming) (rxn00285_c), EC 6.2.1.5
   Succinate <-> Succinyl-CoA  (cytosol)
   Genes: BIN_10_CDS_1597 and BIN_10_CDS_1596